Methionine and cysteine metabolism in Salmonella enterica subsp enterica serovar Heidelberg str CFSAN00326
Subsystem of AGORA2 Salmonella enterica subsp enterica serovar Heidelberg str CFSAN00326, a genome-scale metabolic model of Salmonella enterica subsp enterica serovar Heidelberg str CFSAN00326, version 2.01. It holds 20 reactions and 22 genes.

- 5 Methyltetrahydropteroyltri L glutamate + S-Adenosyl-L-homocysteine + H+ ⇌ S-Adenosyl-L-methionine + Tetrahydropteroyltri L glutamate in the cytosol. Methyltransferase (EC 2.1.1.-), encoded by CFSAN00326_RS24580.
- S-Adenosyl-L-homocysteine + H2O ⇌ Adenine + S-Ribosyl-L-homocysteine in the cytosol. S-adenosylhomocysteine nucleosidase reversible (EC 3.2.2.9), encoded by CFSAN00326_RS27065 and CFSAN00326_RS27065.
- S-Ribosyl-L-homocysteine → 4,5-dihydroxy-2,3-pentanedione + L-homocysteine in the cytosol. S-ribosylhomocysteine cleavage enzyme (EC 4.4.1.21), encoded by CFSAN00326_RS37470.
- L-homocysteine + L-serine → L-cystathionine + H2O in the cytosol. Cystathionine Beta-Synthase (EC 4.2.1.22), encoded by 1182168.3.3468_5.peg or 1182168.3.3479_7.peg.
- L-cystathionine + H2O → L-homocysteine + Ammonium + Pyruvate in the cytosol. cystathionine b-lyase (EC 4.4.1.8), encoded by CFSAN00326_RS32870.
- 5-Methyltetrahydrofolate + L-homocysteine → H+ + L-methionine + 5,6,7,8-Tetrahydrofolate in the cytosol. Methionine Synthase (EC 2.1.1.13), encoded by 1182168.3.3214.peg.
- ATP + H2O + L-methionine → S-Adenosyl-L-methionine + phosphate + Diphosphate in the cytosol. Methionine Adenosyltransferase (EC 2.5.1.6), encoded by CFSAN00326_RS32515.
- L-Methionine Sulfoxide + Reduced thioredoxin ⇌ H2O + L-methionine + Oxidized thioredoxin in the cytosol. L-methionine-S-oxide reductase, reversible (EC 1.8.4.13, 1.8.4.14), encoded by CFSAN00326_RS25175.
- O-Acetyl-L-serine + Reduced thioredoxin + thiosulfate(2-) ⇌ Acetate + L-cysteine + H+ + Sulfite + Oxidized thioredoxin in the cytosol. cysteine synthase (Thiosulfate) (EC 2.5.1.47), encoded by CFSAN00326_RS40365.
- L-cysteine + H2O → Hydrogen sulfide + Ammonium + Pyruvate in the cytosol. Cysteine Desulfhydrase (EC 4.4.1.1), encoded by CFSAN00326_RS32870.
- O-Acetyl-L-serine + Hydrogen sulfide → Acetate + L-cysteine + H+ in the cytosol. cysteine synthase (EC 2.5.1.47), encoded by 1182168.3.3468_5.peg or 1182168.3.3479_7.peg.
- O-Acetyl-L-homoserine + L-cysteine → Acetate + L-cystathionine + H+ in the cytosol. O-Acetyl-L-homoserine succinate-lyase (adding cysteine) (EC 2.5.1.48), encoded by 1182168.3.1047.peg.
- L-cysteine + O-Succinyl-L-homoserine ⇌ L-cystathionine + H+ + Succinate in the cytosol. O-succinylhomoserine lyase reversible (EC 4.2.99.9), encoded by CFSAN00326_RS29180.
- H2O + O-Succinyl-L-homoserine ⇌ 2-Oxobutanoate + H+ + Ammonium + Succinate in the cytosol. O-succinylhomoserine lyase (elimination), reversible (EC 4.2.99.9), encoded by CFSAN00326_RS29180.
- 5 Methyltetrahydropteroyltri L glutamate + L-homocysteine → L-methionine + Tetrahydropteroyltri L glutamate in the cytosol. 5 methyltetrahydropteroyltriglutamate homocysteine S methyltransferase (EC 2.1.1.14), encoded by 1182168.3.77_18.peg.
- L-homoserine + Succinyl-CoA → CoA + O-Succinyl-L-homoserine in the cytosol. homoserine O-succinyltransferase (EC 2.3.1.46), encoded by 1182168.3.3206.peg.
- Phosphoadenosine phosphosulfate + Reduced thioredoxin → 2 H+ + adenosine 3,5-bismonophosphate(4-) + Sulfite + Oxidized thioredoxin in the cytosol. RE3009C, encoded by unknown gene and CFSAN00326_RS36835.
- Acetyl-CoA + L-serine → O-Acetyl-L-serine + CoA in the cytosol. Serine acetyltransferase (EC 2.3.1.30), encoded by 1182168.3.1494_1.peg or 1182168.3.3224_1.peg.
- 2-keto-4-methylthiobutyrate + L-glutamate → 2-Oxoglutarate + L-methionine in the cytosol. 2-keto-4-methylthiobutyrate transamination (EC 2.6.1.5, 2.6.1.57), encoded by CFSAN00326_RS44490.
- L-serine → Ammonium + Pyruvate in the cytosol. L-Serine Ammonia-Lyase Ec:4.3.1.17, encoded by (CFSAN00326_RS42105 or CFSAN00326_RS33285 or CFSAN00326_RS36665 or CFSAN00326_RS35065) and (CFSAN00326_RS35065 or CFSAN00326_RS36665 or CFSAN00326_RS42105 or CFSAN00326_RS33285).

Genes: CFSAN00326_RS24580, CFSAN00326_RS27065, CFSAN00326_RS32870, 1182168.3.3468_5.peg, 1182168.3.3479_7.peg, CFSAN00326_RS40365, 1182168.3.3206.peg, CFSAN00326_RS32515, 1182168.3.1047.peg, 1182168.3.3214.peg, CFSAN00326_RS25175, 1182168.3.77_18.peg, CFSAN00326_RS36835, CFSAN00326_RS37470, 1182168.3.1494_1.peg, 1182168.3.3224_1.peg, CFSAN00326_RS29180, CFSAN00326_RS44490, CFSAN00326_RS42105, CFSAN00326_RS33285, CFSAN00326_RS36665, CFSAN00326_RS35065